One subsystem of Gut microbiome atlas model msp_0285, a genome-scale metabolic model of [Clostridium] sp. CAG:217 / Clostridiales bacterium CIM:MAG 317 1 (metagenomic species pangenome msp_0285): 7 reactions.
The model file names no subsystems; reactions are grouped by the subsystem or pathway that their identifiers have in BiGG, VMH, KEGG or MetaCyc, so a group may be only a fragment of its pathway.

1. ATP:D-glucose 6-phosphotransferase, EC 2.7.1.1, 2.7.1.2
   ATP + D-Glucose => ADP + D-glucose-6-phosphate  (cytosol)

2. myo-Inositol:NAD+ 2-oxidoreductase, EC 1.1.1.18
   NADH + H+ + 2-Inosose => NAD + L-Inositol  (cytosol)

3. 1D-myo-Inositol 3-phosphate phosphahydrolase, EC 3.1.3.25
   H2O + Inositol 3-phosphate => Phosphate + H+ + L-Inositol  (cytosol)

4. dTTP:alpha-D-glucose-1-phosphate thymidylyltransferase, EC 2.7.7.24, 2.7.7.33
   Glucose-1-phosphate + TTP <=> PPi + dTDPglucose  (cytosol)

5. dTDPglucose 4,6-hydro-lyase, EC 4.2.1.46
   dTDPglucose => H2O + dTDP-4-oxo-6-deoxy-D-glucose  (cytosol)

6. dTDP-4-dehydro-6-deoxy-D-glucose 3,5-epimerase, EC 5.1.3.13
   dTDP-4-oxo-6-deoxy-D-glucose <=> dTDP-4-oxo-L-rhamnose  (cytosol)

7. dTDP-6-deoxy-L-mannose:NADP+ 4-oxidoreductase, EC 1.1.1.133
   NADPH + H+ + dTDP-4-oxo-L-rhamnose => NADP + dTDP-rhamnose  (cytosol)

Subsystem: Streptomycin biosynthesis